Pathway: Porphyrin metabolism - Bacillus anthracis A0248
KEGG pathway bai00860
Organism: Bacillus anthracis A0248 (Prokaryotes > Bacteria > Bacilli > Bacillus)
Genes are placed on KEGG's reference pathway by orthology. The organism may not use every step.
Class: Metabolism > Metabolism of cofactors and vitamins

Porphyrins are a group of chemical compounds with the backbone ring structure consisting of four linked pyrrole units. Metal complexes of porphyrins, as well as those of corrinoids with the one-carbon shorter ring structure, play important biological roles. They include iron-containing heme, magnesium-containing chlorophyll, nickel-containing coenzyme F430 and cobalt-containing cobamide (such as vitamin B12 coenzyme) as shown in this map.

## Heme biosynthesis, bacteria, glutamyl-tRNA => coproporphyrin III => heme (module M00926, complete in this genome)
1. L-Glutamyl-tRNA(Glu) => (S)-4-Amino-5-oxopentanoate. L-Glutamyl-tRNA(Glu) + NADPH + H+ <=> (S)-4-Amino-5-oxopentanoate + tRNA(Glu) + NADP+ (R04109, EC 1.2.1.70). Catalysed by glutamyl-tRNA reductase: hemA (BAA_4716).
2. (S)-4-Amino-5-oxopentanoate => 5-Aminolevulinate. 5-Aminolevulinate <=> (S)-4-Amino-5-oxopentanoate (R02272, EC 5.4.3.8). Catalysed by glutamate-1-semialdehyde 2,1-aminomutase: hemL1 (BAA_0593), hemL2 (BAA_4711).
3. 5-Aminolevulinate => Porphobilinogen. 2 5-Aminolevulinate <=> Porphobilinogen + 2 H2O (R00036, EC 4.2.1.24). Catalysed by porphobilinogen synthase: hemB (BAA_4712).
4. Porphobilinogen => Hydroxymethylbilane. 4 Porphobilinogen + H2O <=> Hydroxymethylbilane + 4 Ammonia (R00084, EC 2.5.1.61). Catalysed by hydroxymethylbilane synthase: hemC (BAA_4714).
5. Hydroxymethylbilane => Uroporphyrinogen III. Hydroxymethylbilane <=> Uroporphyrinogen III + H2O (R03165, EC 4.2.1.75). Catalysed by uroporphyrinogen-III synthase: hemD (BAA_4713); uroporphyrinogen III methyltransferase / synthase: BAA_2209.
6. Uroporphyrinogen III => Coproporphyrinogen III. Uroporphyrinogen III <=> Coproporphyrinogen III + 4 CO2 (R03197, EC 4.1.1.37). Catalysed by uroporphyrinogen decarboxylase: hemE (BAA_1159).
7. Coproporphyrinogen III => Coproporphyrin III. Coproporphyrinogen III + 3 Oxygen <=> Coproporphyrin III + 3 Hydrogen peroxide (R04178, EC 1.3.3.15). Catalysed by protoporphyrinogen/coproporphyrinogen III oxidase: hemY1 (BAA_1161), hemY2 (BAA_2477).
8. Coproporphyrin III => Fe-coproporphyrin III. Fe-coproporphyrin III + 2 H+ <=> Coproporphyrin III + Fe2+ (R11329, EC 4.99.1.9). Catalysed by protoporphyrin/coproporphyrin ferrochelatase: hemH1 (BAA_1160), hemH2 (BAA_1240).
9. Fe-coproporphyrin III => Heme. Fe-coproporphyrin III + 2 Hydrogen peroxide <=> Heme + 2 CO2 + 4 H2O (R11522, EC 1.3.98.5). Catalysed by hydrogen peroxide-dependent heme synthase: BAA_5664.

## Siroheme biosynthesis, glutamyl-tRNA => siroheme (module M00846, complete in this genome)
1. L-Glutamyl-tRNA(Glu) => (S)-4-Amino-5-oxopentanoate. Reaction R04109 (hemA), as in step 1 of module M00926.
2. (S)-4-Amino-5-oxopentanoate => 5-Aminolevulinate. Reaction R02272 (hemL1, hemL2), as in step 2 of module M00926.
3. 5-Aminolevulinate => Porphobilinogen. Reaction R00036 (hemB), as in step 3 of module M00926.
4. Porphobilinogen => Hydroxymethylbilane. Reaction R00084 (hemC), as in step 4 of module M00926.
5. Hydroxymethylbilane => Uroporphyrinogen III. Reaction R03165 (hemD, BAA_2209), as in step 5 of module M00926.
6. Uroporphyrinogen III => Precorrin 2. 2 S-Adenosyl-L-methionine + Uroporphyrinogen III <=> 2 S-Adenosyl-L-homocysteine + Precorrin 2 (R03194, EC 2.1.1.107). Catalysed by uroporphyrin-III C-methyltransferase: cysG (BAA_1515); uroporphyrinogen III methyltransferase / synthase: BAA_2209.
7. Precorrin 2 => Sirohydrochlorin. Precorrin 2 + NAD+ <=> Sirohydrochlorin + NADH + H+ (R03947, EC 1.3.1.76). Catalysed by precorrin-2 dehydrogenase: BAA_1517, BAA_2207.
8. Sirohydrochlorin => Siroheme. Siroheme + 2 H+ <=> Fe2+ + Sirohydrochlorin (R02864, EC 4.99.1.4). Catalysed by sirohydrochlorin ferrochelatase: BAA_1516.

## Heme biosynthesis, plants and bacteria, glutamate => heme (module M00121, partly present)
1. L-Glutamate => L-Glutamyl-tRNA(Glu). Reaction R05578. No gene is listed for this step.
2. L-Glutamyl-tRNA(Glu) => (S)-4-Amino-5-oxopentanoate. Reaction R04109 (hemA), as in step 1 of module M00926.
3. (S)-4-Amino-5-oxopentanoate => 5-Aminolevulinate. Reaction R02272 (hemL1, hemL2), as in step 2 of module M00926.
4. 5-Aminolevulinate => Porphobilinogen. Reaction R00036 (hemB), as in step 3 of module M00926.
5. Porphobilinogen => Hydroxymethylbilane. Reaction R00084 (hemC), as in step 4 of module M00926.
6. Hydroxymethylbilane => Uroporphyrinogen III. Reaction R03165 (hemD, BAA_2209), as in step 5 of module M00926.
7. Uroporphyrinogen III => Coproporphyrinogen III. Reaction R03197 (hemE), as in step 6 of module M00926.
8. Coproporphyrinogen III => Protoporphyrinogen IX. Coproporphyrinogen III + 2 S-Adenosyl-L-methionine <=> Protoporphyrinogen IX + 2 CO2 + 2 L-Methionine + 2 5'-Deoxyadenosine (R06895, EC 1.3.98.3). Catalysed by oxygen-independent coproporphyrinogen III oxidase: BAA_0980, hemN (BAA_4561).
9. Protoporphyrinogen IX => Protoporphyrin. Protoporphyrinogen IX + 3 Oxygen <=> Protoporphyrin + 3 Hydrogen peroxide (R03222, EC 1.3.3.4). Catalysed by protoporphyrinogen/coproporphyrinogen III oxidase: hemY1, hemY2.
10. Protoporphyrin => Heme. Protoporphyrin + Fe2+ <=> Heme + 2 H+ (R00310, EC 4.98.1.1). Catalysed by protoporphyrin/coproporphyrin ferrochelatase: hemH1, hemH2.

## Further reactions
  Cob(II)yrinate a,c diamide => Adenosyl cobyrinate a,c diamide. 2 ATP + 2 Cob(II)yrinate a,c diamide + [Reduced NADPH---hemoprotein reductase] <=> 2 Triphosphate + 2 Adenosyl cobyrinate a,c diamide + [Oxidized NADPH---hemoprotein reductase] (R12184, EC 2.5.1.17). Catalysed by cob(I)alamin adenosyltransferase: BAA_1567.
  Fe-coproporphyrin III => Heme. Fe-coproporphyrin III + 2 S-Adenosyl-L-methionine <=> Heme + 2 CO2 + 2 5'-Deoxyadenosine + 2 L-Methionine (R12002, EC 1.3.98.6). Catalysed by AdoMet-dependent heme synthase: BAA_1941.
  Cob(I)yrinate a,c diamide => Adenosyl cobyrinate a,c diamide. Cob(I)yrinate a,c diamide + ATP <=> Adenosyl cobyrinate a,c diamide + Triphosphate (R05220, EC 2.5.1.17). Catalysed by cob(I)alamin adenosyltransferase: BAA_1567.
  Uroporphyrinogen I => Coproporphyrinogen I. Uroporphyrinogen I <=> Coproporphyrinogen I + 4 CO2 (R04972, EC 4.1.1.37). Catalysed by uroporphyrinogen decarboxylase: hemE.
  Fe2+ => Fe3+. Oxygen + 4 Fe2+ + 4 H+ <=> 4 Fe3+ + 2 H2O (R00078, EC 1.16.3.1). Catalysed by bacterioferritin: BAA_1087.
  Heme => Heme O. Heme + H2O + trans,trans-Farnesyl diphosphate <=> Heme O + Diphosphate (R07411, EC 2.5.1.141). Catalysed by heme o synthase: BAA_4180.
  Heme O => Heme A. Heme O + H2O + 2 Acceptor <=> Heme A + 2 Reduced acceptor (R07412, EC 1.17.99.9). Catalysed by heme a synthase: ctaA (BAA_4181).
  Heme => 5-Oxo-delta-bilirubin + Fe2+. Heme + 5 Reduced acceptor + 4 Oxygen <=> 5-Oxo-delta-bilirubin + Fe2+ + Formaldehyde + 5 Acceptor + 4 H2O (R10468, EC 1.14.99.48). Catalysed by heme oxygenase (staphylobilin-producing): BAA_3041, isdG (BAA_4795).
  Cob(I)alamin => Cobamide coenzyme. ATP + Cob(I)alamin <=> Triphosphate + Cobamide coenzyme (R01492, EC 2.5.1.17). Catalysed by cob(I)alamin adenosyltransferase: BAA_1567.
  Cobinamide => Adenosyl cobinamide. ATP + Cobinamide <=> Triphosphate + Adenosyl cobinamide (R07268, EC 2.5.1.17). Catalysed by cob(I)alamin adenosyltransferase: BAA_1567.

## Compounds on the reference map, across all species
L-Glutamate; Heme; Glycine; L-Threonine; Cobamide coenzyme; 5-Aminolevulinate; Bilirubin; Biliverdin; Cytochrome c; Cob(II)alamin; Siroheme; Cob(I)alamin; Porphobilinogen; Aquacob(III)alamin; Hydroxymethylbilane; Uroporphyrinogen III; Protoporphyrinogen IX; Hemoglobin; Chlorophyllide; Protoporphyrin; Precorrin 2; Uroporphyrin III; 4,5-Dioxopentanoate; Cyanocobalamin; Protochlorophyllide; L-Glutamyl-tRNA(Glu); Transferrin[Fe(II)]2; Dimethylbenzimidazole; Transferrin[Fe(III)]2; (R)-1-Aminopropan-2-ol; Coproporphyrinogen III; Aminoimidazole ribotide; Magnesium protoporphyrin; (S)-4-Amino-5-oxopentanoate; D-1-Aminopropan-2-ol O-phosphate; Magnesium protoporphyrin monomethyl ester; N1-(5-Phospho-alpha-D-ribosyl)-5,6-dimethylbenzimidazole; Chlorophyll a; Chlorophyll b; Uroporphyrinogen I; Uroporphyrin I; Coproporphyrinogen I; Coproporphyrin I; Coproporphyrin III; Precorrin 3A; Cobyrinate; Cobinamide; alpha-Ribazole; Coenzyme F430; Sirohydrochlorin; Apoferritin; Apotransferrin; Oxyhemoglobin; Myoglobin; Cytochrome a; Catalase; Peroxidase; (3Z)-Phycocyanobilin; Bilirubin beta-diglucuronide; L-Urobilinogen; I-Urobilinogen; D-Urobilinogen; L-Urobilin; Urobilin; D-Urobilin; Pheophytin a; Bacteriopheophytin; (3Z)-Phycoerythrobilin; (3Z)-Phytochromobilin; Precorrin 6Y; Precorrin 6X; Hydrogenobyrinate; Precorrin 3B; Precorrin 4; Precorrin 8X; Precorrin 5; Hydrogenobyrinate a,c diamide; Cob(II)yrinate a,c diamide; Cob(I)yrinate a,c diamide; Adenosyl cobyrinate a,c diamide; Adenosyl cobyrinate hexaamide; Adenosyl cobinamide; Adenosyl cobinamide phosphate; Adenosine-GDP-cobinamide; Bacteriochlorophyll a; Bacteriochlorophyll b; Cobalt-sirohydrochlorin; Cobalt-precorrin 4; Cobalt-precorrin 6; Cobalt-dihydro-precorrin 6; Cobalt-precorrin 8; 15,16-Dihydrobiliverdin; 13(1)-Hydroxy-magnesium-protoporphyrin IX 13-monomethyl ester; 13(1)-Oxo-magnesium-protoporphyrin IX 13-monomethyl ester; Divinylprotochlorophyllide; Divinyl chlorophyllide a; Divinylchlorophyll a; Zn-Bacteriochlorophyll a; L-Threonine O-3-phosphate; Fe2+; Fe3+; Heme A; Heme O; Cobalt-precorrin 5A; Cobalt-precorrin 5B; Cobalt-precorrin 7; 7(1)-Hydroxychlorophyllide a; Chlorophyllide b; Cobalt-factor III; Pheophorbide a; Red chlorophyll catabolite; Pyropheophorbide a; Primary fluorescent chlorophyll catabolite; 7(1)-Hydroxychlorophyll a; 3-Vinylbacteriochlorophyllide a; 3-Hydroxyethylbacteriochlorophyllide a; 3-Hydroxyethylchlorophyllide a; Bacteriochlorophyllide a; Bacteriochlorophyllide b; 8-Ethyl-12-methyl-3-vinylbacteriochlorophyllide d; Bacteriochlorophyllide d; Bacteriochlorophyllide c; Bacteriochlorophyll d; Bacteriochlorophyll c; Ferritin; 5-Oxo-delta-bilirubin; Geranylgeranyl bacteriochlorophyllide a; Fe-coproporphyrin III; 8,12-Diethyl-3-vinylbacteriochlorophyllide d; 12-Ethyl-8-propyl-3-vinylbacteriochlorophyllide d; 12-Ethyl-8-isobutyl-3-vinylbacteriochlorophyllide d; 8-Ethyl-12-methylbacteriochlorophyllide d; 8,12-Diethylbacteriochlorophyllide d; 12-Ethyl-8-propylbacteriochlorophyllide d; 12-Ethyl-8-isobutylbacteriochlorophyllide d; Geranylgeranyl bacteriochlorophyllide b; Nickel-sirohydrochlorin; Nickel-sirohydrochlorin a,c-diamide; 15,17(3)-Seco-F430-17(3)-acid; Bacteriochlorophyllide e; Biliverdin-IX-delta; Biliverdin-IX-beta; 5-Hydroxybenzimidazole; 12,18-Didecarboxysiroheme; Dihydro-heme d1; Heme d1; 5-Methoxybenzimidazole; 5-Methoxy-6-methylbenzimidazole

## Modules complete in this genome
  Siroheme biosynthesis, glutamyl-tRNA => siroheme (M00846)
  Heme biosynthesis, bacteria, glutamyl-tRNA => coproporphyrin III => heme (M00926)

## Related pathways
  Purine metabolism; Alanine, aspartate and glutamate metabolism; Glycine, serine and threonine metabolism; Riboflavin metabolism
